One subsystem of 2702.333 (emmamglass/Gardnerella_Pangenome), a genome-scale metabolic model of Gardnerella vaginalis: 11 reactions and 12 genes.
The model file names no subsystems; reactions are grouped by the subsystem or pathway that their identifiers have in BiGG, VMH, KEGG or MetaCyc, so a group may be only a fragment of its pathway.
Gene identifiers with a prefix, such as pth:PTH_0958, appear to be sequence matches in KEGG and can belong to other species.

1. adenosylcobyric acid synthase (glutamine-hydrolysing), EC 6.3.5.10
   Adenosyl cobyrinate diamide + 4 H2O + 4 ATP + 4 L-Glutamine <-> Adenosylcobyric acid + 4 ADP + 4 Phosphate + 4 L-Glutamate + 4 H+  (cytosol)
   Genes: pth:PTH_0958

2. Glutamate--Trna Ligase, EC 6.1.1.17, 6.1.1.24
   tRNA-Glu + ATP + L-Glutamate <-> L-Glutamyl-tRNA-Glu + PPi + AMP + H+  (cytosol)
   Genes: gva:HMPREF0424_0201 or bast:BAST_1520

3. (S)-4-Amino-5-oxopentanoate 4,5-aminomutase, EC 5.4.3.8
   L-Glutamate1-semialdehyde <-> 5-Aminolevulinate  (cytosol)
   Genes: ckp:ckrop_1905

4. alpha-ribazole 5-phosphate phosphatase, EC 3.1.3.73
   alpha-Ribazole 5'-phosphate + H2O -> alpha-Ribazole + Phosphate  (cytosol)
   Genes: cjk:jk0669

5. rxn11665
   Mg-Protoporphyrin IX 13-monomethyl ester + H2O + A <-> 13(1)-Hydroxy-Mg-protoporphyrin IX 13-monomethyl ester + AH2  (cytosol)
   Genes: cyj:Cyan7822_3999

6. rxn11666
   13(1)-Hydroxy-Mg-protoporphyrin IX 13-monomethyl ester + A <-> 13(1)-Oxo-Mg-protoporphyrin IX 13-monomethyl ester + AH2  (cytosol)
   Genes: cyj:Cyan7822_3999

7. rxn11667
   13(1)-Oxo-Mg-protoporphyrin IX 13-monomethyl ester + A <-> Divinylprotochlorophyllide + AH2  (cytosol)
   Genes: cyj:Cyan7822_3999

8. Coproporphyrinogen-Iii:S-Adenosyl-L-Methionine Oxidoreductase(Decarboxylating), EC 1.3.98.3, 1.3.99.22
   CoproporphyrinogenIII + 2 S-Adenosyl-L-methionine <-> ProtoporphyrinogenIX + 2 5'-Deoxyadenosine + 2 CO2 + 2 L-Methionine  (cytosol)
   Genes: sth:STH483

9. Magnesium-protoporphyrin IX chelatase, EC 6.6.1.1
   Mg + Protoporphyrin + H2O + ATP <-> Mg-protoporphyrin IX + ADP + Phosphate + 3 H+  (cytosol)
   Genes: ssan:NX02_18490 or mka:MK0192

10. Anaerobic Cobalt Chelatase, EC 4.99.1.3
   Co2+ + Sirohydrochlorin <-> Cobalt-precorrin 2 + 2 H+  (cytosol)
   Genes: kal:KALB_1452

11. S-Adenosyl-L-Methionine:Cobalt-Precorrin-5B (C1)-Methyltransferase, EC 2.1.1.195
   Cobalt-precorrin 5B + S-Adenosyl-L-methionine <-> Cobalt-precorrin 6 + S-Adenosyl-homocysteine + H+  (cytosol)
   Genes: fpra:CG447_11805 or pth:PTH_0951

Subsystem: Porphyrin and chlorophyll metabolism